Aminobenzoate degradation - Synechococcus sp. LA31
KEGG pathway synl00627
Organism: Synechococcus sp. LA31 (Prokaryotes > Bacteria > Cyanobacteriota > Synechococcus)
The steps and any description are KEGG's general ones. This genome's genes are matched to them by orthology.
Only part of this genome's gene assignments is listed here.
Class: Metabolism > Xenobiotics biodegradation and metabolism

Reactions:
* Benzoyl phosphate => Benzoate. Benzoyl phosphate + H2O <=> Benzoate + Orthophosphate (R01421, EC 3.6.1.7). Catalysed by acylphosphatase: KJJ24_07250.
* Phenol => 4-Hydroxybenzoate. 4-Hydroxybenzoate <=> Phenol + CO2 (R01238, EC 4.1.1.61). Catalysed by flavin prenyltransferase: KJJ24_05400.
